A KEGG organism pathway
Organism: Staphylococcus haemolyticus Sh29/312/L2 (Prokaryotes > Bacteria > Bacilli > Staphylococcus)
Derived from the reference map by orthology, which does not show that the pathway is active here.

[Reaction sequence 1]
Step 1: Acetyl-[acyl-carrier protein] + Malonyl-[acyl-carrier protein] => Acetoacetyl-[acp]. Acetyl-[acyl-carrier protein] + Malonyl-[acyl-carrier protein] <=> Acetoacetyl-[acp] + CO2 + Acyl-carrier protein (R04355, EC 2.3.1.179). Catalysed by 3-oxoacyl-[acyl-carrier-protein] synthase II: fabB (ShL2_01835).
Step 2: Acetoacetyl-[acp] => (3R)-3-Hydroxybutanoyl-[acyl-carrier protein]. (3R)-3-Hydroxybutanoyl-[acyl-carrier protein] + NADP+ <=> Acetoacetyl-[acp] + NADPH + H+ (R04533, EC 1.1.1.100). Catalysed by 3-oxoacyl-[acyl-carrier protein] reductase: ShL2_01567, fabG_3 (ShL2_01615).
Step 3: (3R)-3-Hydroxybutanoyl-[acyl-carrier protein] => But-2-enoyl-[acyl-carrier protein]. (3R)-3-Hydroxybutanoyl-[acyl-carrier protein] <=> But-2-enoyl-[acyl-carrier protein] + H2O (R04428, EC 4.2.1.59). Catalysed by 3-hydroxyacyl-[acyl-carrier-protein] dehydratase: fabZ (ShL2_00827).
Step 4: But-2-enoyl-[acyl-carrier protein] => Butyryl-[acp]. Butyryl-[acp] + NAD+ <=> But-2-enoyl-[acyl-carrier protein] + NADH + H+ (R04429, EC 1.3.1.9). Catalysed by enoyl-[acyl-carrier protein] reductase I: fabI_1 (ShL2_01809), fabI_2 (ShL2_02408). Alternatively: Butyryl-[acp] + NADP+ <=> But-2-enoyl-[acyl-carrier protein] + NADPH + H+ (R04430, EC 1.3.1.10). Catalysed by enoyl-[acyl-carrier protein] reductase I: fabI_1, fabI_2.
Step 5: Butyryl-[acp] + Malonyl-[acyl-carrier protein] => 3-Oxohexanoyl-[acp]. Butyryl-[acp] + Malonyl-[acyl-carrier protein] <=> 3-Oxohexanoyl-[acp] + CO2 + Acyl-carrier protein (R04952, EC 2.3.1.179). Catalysed by 3-oxoacyl-[acyl-carrier-protein] synthase II: fabB.
Step 6: 3-Oxohexanoyl-[acp] => (3R)-3-Hydroxyhexanoyl-[acyl-carrier protein]. (3R)-3-Hydroxyhexanoyl-[acyl-carrier protein] + NADP+ <=> 3-Oxohexanoyl-[acp] + NADPH + H+ (R04953, EC 1.1.1.100). Catalysed by 3-oxoacyl-[acyl-carrier protein] reductase: ShL2_01567, fabG_3.
Step 7: (3R)-3-Hydroxyhexanoyl-[acyl-carrier protein] => trans-Hex-2-enoyl-[acp]. (3R)-3-Hydroxyhexanoyl-[acyl-carrier protein] <=> trans-Hex-2-enoyl-[acp] + H2O (R04954, EC 4.2.1.59). Catalysed by 3-hydroxyacyl-[acyl-carrier-protein] dehydratase: fabZ.
Step 8: trans-Hex-2-enoyl-[acp] => Hexanoyl-[acp]. Hexanoyl-[acp] + NAD+ <=> trans-Hex-2-enoyl-[acp] + NADH + H+ (R04955, EC 1.3.1.9). Catalysed by enoyl-[acyl-carrier protein] reductase I: fabI_1, fabI_2. Alternatively: Hexanoyl-[acp] + NADP+ <=> trans-Hex-2-enoyl-[acp] + NADPH + H+ (R04956, EC 1.3.1.10). Catalysed by enoyl-[acyl-carrier protein] reductase I: fabI_1, fabI_2.
Step 9: Hexanoyl-[acp] + Malonyl-[acyl-carrier protein] => 3-Oxooctanoyl-[acp]. Hexanoyl-[acp] + Malonyl-[acyl-carrier protein] <=> 3-Oxooctanoyl-[acp] + CO2 + Acyl-carrier protein (R04957, EC 2.3.1.179). Catalysed by 3-oxoacyl-[acyl-carrier-protein] synthase II: fabB.
Step 10: 3-Oxooctanoyl-[acp] => (3R)-3-Hydroxyoctanoyl-[acyl-carrier protein]. (3R)-3-Hydroxyoctanoyl-[acyl-carrier protein] + NADP+ <=> 3-Oxooctanoyl-[acp] + NADPH + H+ (R04536, EC 1.1.1.100). Catalysed by 3-oxoacyl-[acyl-carrier protein] reductase: ShL2_01567, fabG_3.
Step 11: (3R)-3-Hydroxyoctanoyl-[acyl-carrier protein] => trans-Oct-2-enoyl-[acp]. (3R)-3-Hydroxyoctanoyl-[acyl-carrier protein] <=> trans-Oct-2-enoyl-[acp] + H2O (R04537, EC 4.2.1.59). Catalysed by 3-hydroxyacyl-[acyl-carrier-protein] dehydratase: fabZ.
Step 12: trans-Oct-2-enoyl-[acp] => Octanoyl-[acp]. Octanoyl-[acp] + NAD+ <=> trans-Oct-2-enoyl-[acp] + NADH + H+ (R04958, EC 1.3.1.9). Catalysed by enoyl-[acyl-carrier protein] reductase I: fabI_1, fabI_2. Alternatively: Octanoyl-[acp] + NADP+ <=> trans-Oct-2-enoyl-[acp] + NADPH + H+ (R04959, EC 1.3.1.10). Catalysed by enoyl-[acyl-carrier protein] reductase I: fabI_1, fabI_2.
Step 13: Octanoyl-[acp] + Malonyl-[acyl-carrier protein] => 3-Oxodecanoyl-[acp]. Octanoyl-[acp] + Malonyl-[acyl-carrier protein] <=> 3-Oxodecanoyl-[acp] + CO2 + Acyl-carrier protein (R04960, EC 2.3.1.179). Catalysed by 3-oxoacyl-[acyl-carrier-protein] synthase II: fabB.
Step 14: 3-Oxodecanoyl-[acp] => (3R)-3-Hydroxydecanoyl-[acyl-carrier protein]. (3R)-3-Hydroxydecanoyl-[acyl-carrier protein] + NADP+ <=> 3-Oxodecanoyl-[acp] + NADPH (R04534, EC 1.1.1.100). Catalysed by 3-oxoacyl-[acyl-carrier protein] reductase: ShL2_01567, fabG_3.
Step 15: (3R)-3-Hydroxydecanoyl-[acyl-carrier protein] => trans-Dec-2-enoyl-[acp]. (3R)-3-Hydroxydecanoyl-[acyl-carrier protein] <=> trans-Dec-2-enoyl-[acp] + H2O (R04535, EC 4.2.1.59). Catalysed by 3-hydroxyacyl-[acyl-carrier-protein] dehydratase: fabZ.
Step 16: trans-Dec-2-enoyl-[acp] => Decanoyl-[acp]. Decanoyl-[acp] + NAD+ <=> trans-Dec-2-enoyl-[acp] + NADH + H+ (R04961, EC 1.3.1.9). Catalysed by enoyl-[acyl-carrier protein] reductase I: fabI_1, fabI_2. Alternatively: Decanoyl-[acp] + NADP+ <=> trans-Dec-2-enoyl-[acp] + NADPH + H+ (R04962, EC 1.3.1.10). Catalysed by enoyl-[acyl-carrier protein] reductase I: fabI_1, fabI_2.
Step 17: Decanoyl-[acp] + Malonyl-[acyl-carrier protein] => 3-Oxododecanoyl-[acp]. Decanoyl-[acp] + Malonyl-[acyl-carrier protein] <=> 3-Oxododecanoyl-[acp] + CO2 + Acyl-carrier protein (R04963, EC 2.3.1.179). Catalysed by 3-oxoacyl-[acyl-carrier-protein] synthase II: fabB.
Step 18: 3-Oxododecanoyl-[acp] => (3R)-3-Hydroxydodecanoyl-[acyl-carrier protein]. (3R)-3-Hydroxydodecanoyl-[acyl-carrier protein] + NADP+ <=> 3-Oxododecanoyl-[acp] + NADPH + H+ (R04964, EC 1.1.1.100). Catalysed by 3-oxoacyl-[acyl-carrier protein] reductase: ShL2_01567, fabG_3.
Step 19: (3R)-3-Hydroxydodecanoyl-[acyl-carrier protein] => trans-Dodec-2-enoyl-[acp]. (3R)-3-Hydroxydodecanoyl-[acyl-carrier protein] <=> trans-Dodec-2-enoyl-[acp] + H2O (R04965, EC 4.2.1.59). Catalysed by 3-hydroxyacyl-[acyl-carrier-protein] dehydratase: fabZ.
Step 20: trans-Dodec-2-enoyl-[acp] => Dodecanoyl-[acyl-carrier protein]. Dodecanoyl-[acyl-carrier protein] + NAD+ <=> trans-Dodec-2-enoyl-[acp] + NADH + H+ (R04724, EC 1.3.1.9). Catalysed by enoyl-[acyl-carrier protein] reductase I: fabI_1, fabI_2. Alternatively: Dodecanoyl-[acyl-carrier protein] + NADP+ <=> trans-Dodec-2-enoyl-[acp] + NADPH + H+ (R04725, EC 1.3.1.10). Catalysed by enoyl-[acyl-carrier protein] reductase I: fabI_1, fabI_2.
Step 21: Dodecanoyl-[acyl-carrier protein] + Malonyl-[acyl-carrier protein] => 3-Oxotetradecanoyl-[acp]. Dodecanoyl-[acyl-carrier protein] + Malonyl-[acyl-carrier protein] <=> 3-Oxotetradecanoyl-[acp] + CO2 + Acyl-carrier protein (R04726, EC 2.3.1.179). Catalysed by 3-oxoacyl-[acyl-carrier-protein] synthase II: fabB.
Step 22: 3-Oxotetradecanoyl-[acp] => (3R)-3-Hydroxytetradecanoyl-[acyl-carrier protein]. (3R)-3-Hydroxytetradecanoyl-[acyl-carrier protein] + NADP+ <=> 3-Oxotetradecanoyl-[acp] + NADPH + H+ (R04566, EC 1.1.1.100). Catalysed by 3-oxoacyl-[acyl-carrier protein] reductase: ShL2_01567, fabG_3.
Step 23: (3R)-3-Hydroxytetradecanoyl-[acyl-carrier protein] => trans-Tetradec-2-enoyl-[acp]. (3R)-3-Hydroxytetradecanoyl-[acyl-carrier protein] <=> trans-Tetradec-2-enoyl-[acp] + H2O (R04568, EC 4.2.1.59). Catalysed by 3-hydroxyacyl-[acyl-carrier-protein] dehydratase: fabZ.
Step 24: trans-Tetradec-2-enoyl-[acp] => Tetradecanoyl-[acp]. Tetradecanoyl-[acp] + NAD+ <=> trans-Tetradec-2-enoyl-[acp] + NADH + H+ (R04966, EC 1.3.1.9). Catalysed by enoyl-[acyl-carrier protein] reductase I: fabI_1, fabI_2. Alternatively: Tetradecanoyl-[acp] + NADP+ <=> trans-Tetradec-2-enoyl-[acp] + NADPH + H+ (R04967, EC 1.3.1.10). Catalysed by enoyl-[acyl-carrier protein] reductase I: fabI_1, fabI_2.
Step 25: Tetradecanoyl-[acp] + Malonyl-[acyl-carrier protein] => 3-Oxohexadecanoyl-[acp]. Tetradecanoyl-[acp] + Malonyl-[acyl-carrier protein] <=> 3-Oxohexadecanoyl-[acp] + CO2 + Acyl-carrier protein (R04968, EC 2.3.1.179). Catalysed by 3-oxoacyl-[acyl-carrier-protein] synthase II: fabB.
Step 26: 3-Oxohexadecanoyl-[acp] => (3R)-3-Hydroxypalmitoyl-[acyl-carrier protein]. (3R)-3-Hydroxypalmitoyl-[acyl-carrier protein] + NADP+ <=> 3-Oxohexadecanoyl-[acp] + NADPH + H+ (R04543, EC 1.1.1.100). Catalysed by 3-oxoacyl-[acyl-carrier protein] reductase: ShL2_01567, fabG_3.
Step 27: (3R)-3-Hydroxypalmitoyl-[acyl-carrier protein] => trans-Hexadec-2-enoyl-[acp]. (3R)-3-Hydroxypalmitoyl-[acyl-carrier protein] <=> trans-Hexadec-2-enoyl-[acp] + H2O (R04544, EC 4.2.1.59). Catalysed by 3-hydroxyacyl-[acyl-carrier-protein] dehydratase: fabZ.
Step 28: trans-Hexadec-2-enoyl-[acp] => Hexadecanoyl-[acp]. Hexadecanoyl-[acp] + NAD+ <=> trans-Hexadec-2-enoyl-[acp] + NADH + H+ (R04969, EC 1.3.1.9). Catalysed by enoyl-[acyl-carrier protein] reductase I: fabI_1, fabI_2. Alternatively: Hexadecanoyl-[acp] + NADP+ <=> trans-Hexadec-2-enoyl-[acp] + NADPH + H+ (R04970, EC 1.3.1.10). Catalysed by enoyl-[acyl-carrier protein] reductase I: fabI_1, fabI_2.

[Reaction sequence 2 (genes listed for only part of it)]
Step 1: Acetyl-CoA => Malonyl-CoA. ATP + Acetyl-CoA + HCO3- <=> ADP + Orthophosphate + Malonyl-CoA (R00742, EC 6.4.1.2). Catalysed by acetyl-CoA carboxylase, biotin carboxylase subunit: accC_1 (ShL2_01195), accC_2 (ShL2_01273); acetyl-CoA carboxylase carboxyl transferase subunit alpha: accA (ShL2_01110); acetyl-CoA carboxylase carboxyl transferase subunit beta: accD (ShL2_01109); acetyl-CoA carboxylase biotin carboxyl carrier protein: accB_1 (ShL2_01194), accB_2 (ShL2_01272).
Step 2: Malonyl-CoA => Malonyl-[acyl-carrier protein]. Malonyl-CoA + Acyl-carrier protein <=> CoA + Malonyl-[acyl-carrier protein] (R01626, EC 2.3.1.39). Catalysed by [acyl-carrier-protein] S-malonyltransferase: fabD (ShL2_01616).
Step 3: From the substrate of step 1: Acetyl-CoA => Acetyl-[acyl-carrier protein]. Reaction R01624. No gene is listed for this step.
Step 4: Acetyl-[acyl-carrier protein] + Malonyl-[acyl-carrier protein] => Acetoacetyl-[acp]. Reaction R04355 (fabB), as in step 1 of reaction sequence 1.
  Alternative to steps 3-4: Acetyl-CoA + Malonyl-[acyl-carrier protein] => Acetoacetyl-[acp]. Acetyl-CoA + Malonyl-[acyl-carrier protein] <=> Acetoacetyl-[acp] + CoA + CO2 (R10707, EC 2.3.1.180). Catalysed by 3-oxoacyl-[acyl-carrier-protein] synthase III: fabH (ShL2_01836).

[Further reactions]
  3-Oxohexanoyl-CoA <=> Butanoyl-CoA + Acetyl-CoA. Acetyl-CoA + Butanoyl-CoA <=> CoA + 3-Oxohexanoyl-CoA (R01177, EC 2.3.1.9). Catalysed by acetyl-CoA C-acetyltransferase: paaJ (ShL2_00408), vraB (ShL2_02212).
  Acetoacetyl-CoA <=> Acetyl-CoA. 2 Acetyl-CoA <=> CoA + Acetoacetyl-CoA (R00238, EC 2.3.1.9). Catalysed by acetyl-CoA C-acetyltransferase: paaJ, vraB.
  Hexadecanoic acid => Palmitoyl-CoA. ATP + Hexadecanoic acid + CoA <=> AMP + Palmitoyl-CoA + Diphosphate (R01280, EC 6.2.1.3). Catalysed by long-chain-fatty-acid---CoA ligase: vraA (ShL2_02213).
  Hexadecanoyl-[acp] => 3-Oxostearoyl-[acp]. Hexadecanoyl-[acp] + Malonyl-[acyl-carrier protein] <=> 3-Oxostearoyl-[acp] + Acyl-carrier protein + CO2 (R07762, EC 2.3.1.179). Catalysed by 3-oxoacyl-[acyl-carrier-protein] synthase II: fabB.
  3-Oxostearoyl-[acp] => (3R)-3-Hydroxyoctadecanoyl-[acyl-carrier protein]. 3-Oxostearoyl-[acp] + NADPH + H+ <=> (3R)-3-Hydroxyoctadecanoyl-[acyl-carrier protein] + NADP+ (R07763, EC 1.1.1.100). Catalysed by 3-oxoacyl-[acyl-carrier protein] reductase: ShL2_01567, fabG_3.
  (3R)-3-Hydroxyoctadecanoyl-[acyl-carrier protein] => (2E)-Octadecenoyl-[acp]. (3R)-3-Hydroxyoctadecanoyl-[acyl-carrier protein] <=> (2E)-Octadecenoyl-[acp] + H2O (R07764, EC 2.3.1.-, 4.2.1.-). Catalysed by 3-hydroxyacyl-[acyl-carrier-protein] dehydratase: fabZ.
  (2E)-Octadecenoyl-[acp] => Octadecanoyl-[acyl-carrier protein]. (2E)-Octadecenoyl-[acp] + NADH + H+ <=> Octadecanoyl-[acyl-carrier protein] + NAD+ (R07765, EC 1.3.1.9). Catalysed by enoyl-[acyl-carrier protein] reductase I: fabI_1, fabI_2.

This pathway is Fatty acid metabolism - Staphylococcus haemolyticus Sh29/312/L2.
KEGG pathway shh01212
Class: Pathway map

[Modules complete in this genome]
  beta-Oxidation, acyl-CoA synthesis (M00086)
  Fatty acid biosynthesis, initiation (M00082)
  Fatty acid biosynthesis, elongation (M00083)
